KBase model GCF_002214645.1: Transport
Organism: Diaphorobacter nitroreducens
52 reactions and 45 genes.
The model file names no subsystems; reactions are grouped by the subsystem or pathway that their identifiers have in BiGG, VMH, KEGG or MetaCyc, so a group may be only a fragment of its pathway.

reaction | equation | compartment | EC | gene rule | PMID
Transport of dicarboxylates, extracellular | H+ [extracellular space] + Fumarate [extracellular space] <-> H+ [cytosol] + Fumarate [cytosol] | several | 2.A.56.-.- | (BA022_RS01345 and BA022_RS00010) or BA022_RS15095 | -
Transport of succinate, extracellular | Succinate [extracellular space] + H+ [extracellular space] <-> Succinate [cytosol] + H+ [cytosol] | several | 2.A.56.-.- | (BA022_RS01345 and BA022_RS00010) or BA022_RS15095 | -
L-methionine R-oxide transport via ABC system | H2O [cytosol] + ATP [cytosol] + L-methionine R-oxide [extracellular space] -> ADP [cytosol] + Phosphate [cytosol] + H+ [cytosol] + L-methionine R-oxide [cytosol] | several | - | BA022_RS06630 and BA022_RS01205 and BA022_RS06620 | -
Lead (Pb+2) ABC transporter | H2O [cytosol] + ATP [cytosol] + Pb [cytosol] -> ADP [cytosol] + Phosphate [cytosol] + H+ [cytosol] + Pb [extracellular space] | several | - | BA022_RS07555 and BA022_RS07910 and BA022_RS15045 and BA022_RS07960 and BA022_RS04025 | -
oligopeptide-transporting ATPase | H2O [cytosol] + ATP [cytosol] + L-alanylglycine [extracellular space] -> ADP [cytosol] + Phosphate [cytosol] + H+ [cytosol] + L-alanylglycine [cytosol] | several | 3.6.3.23, 3.A.1.5.- | BA022_RS04095 or BA022_RS17530 | -
Dipeptide transport via ABC system (ala-thr) | H2O [cytosol] + ATP [cytosol] + ala-L-Thr-L [extracellular space] -> ADP [cytosol] + Phosphate [cytosol] + H+ [cytosol] + ala-L-Thr-L [cytosol] | several | 3.A.1.5.- | BA022_RS04095 or BA022_RS17530 | -
phosphate ABC transporter permease protein | PPi [cytosol] + H+ [cytosol] -> PPi [extracellular space] + H+ [extracellular space] | several | - | BA022_RS00210 | -
Dipeptide transport via ABC system (ala-glu) | H2O [cytosol] + ATP [cytosol] + ala-L-glu-L [extracellular space] -> ADP [cytosol] + Phosphate [cytosol] + H+ [cytosol] + ala-L-glu-L [cytosol] | several | 3.A.1.5.- | BA022_RS04095 or BA022_RS17530 | -
salicin transport via PEP:Pyr PTS | Phosphoenolpyruvate [cytosol] + Salicin [extracellular space] <-> Pyruvate [cytosol] + Salicin-6P [cytosol] | several | - | ptsP [BA022_RS13775] | -
oligopeptide-transporting ATPase | H2O [cytosol] + ATP [cytosol] + Cys-Gly [extracellular space] -> ADP [cytosol] + Phosphate [cytosol] + H+ [cytosol] + Cys-Gly [cytosol] | several | 3.6.3.23, 3.A.1.5.- | BA022_RS04095 or BA022_RS17530 | -
Ammonia transport via diffusion | NH3 [extracellular space] <-> NH3 [cytosol] | several | - | BA022_RS14355 | -
oligopeptide-transporting ATPase | H2O [cytosol] + ATP [cytosol] + Gly-Met [extracellular space] -> ADP [cytosol] + Phosphate [cytosol] + H+ [cytosol] + Gly-Met [cytosol] | several | 3.6.3.23, 3.A.1.5.- | BA022_RS04095 or BA022_RS17530 | -
cytochrome oxidase bo3 (ubiquinol-8: 2.5 protons) | 0.5 O2 [cytosol] + 2.5 H+ [cytosol] + Ubiquinol-8 [cytosol] -> H2O [cytosol] + 2.5 H+ [extracellular space] + Ubiquinone-8 [cytosol] | several | - | cyoA [BA022_RS02410] or cyoC [BA022_RS02400] or cyoD [BA022_RS02395] or cyoB [BA022_RS02405] or (cydB [BA022_RS04470] and BA022_RS04465) or sdhC [BA022_RS02320] or (petA [BA022_RS11230] and BA022_RS11225 and petA [BA022_RS14450]) or (cydD [BA022_RS04455] and cydC [BA022_RS04460]) | -
oligopeptide-transporting ATPase | H2O [cytosol] + ATP [cytosol] + ala-L-asp-L [extracellular space] -> ADP [cytosol] + Phosphate [cytosol] + H+ [cytosol] + ala-L-asp-L [cytosol] | several | 3.6.3.23, 3.A.1.5.- | BA022_RS04095 or BA022_RS17530 | -
Gly-Phe ABC transporters | H2O [cytosol] + ATP [cytosol] + Gly-Phe [extracellular space] -> ADP [cytosol] + Phosphate [cytosol] + H+ [cytosol] + Gly-Phe [cytosol] | several | 3.A.1.5.- | BA022_RS04095 or BA022_RS17530 | -
Gly-Cys ABC transporters | H2O [cytosol] + ATP [cytosol] + Gly-Cys [extracellular space] -> ADP [cytosol] + Phosphate [cytosol] + H+ [cytosol] + Gly-Cys [cytosol] | several | 3.A.1.5.- | BA022_RS04095 or BA022_RS17530 | -
Xanthine ion-coupled transport | H+ [extracellular space] + XAN [extracellular space] <-> H+ [cytosol] + XAN [cytosol] | several | 2.A.40.-.- | BA022_RS09860 | -
oligopeptide-transporting ATPase | H2O [cytosol] + ATP [cytosol] + Gly-Gln [extracellular space] -> ADP [cytosol] + Phosphate [cytosol] + H+ [cytosol] + Gly-Gln [cytosol] | several | 3.6.3.23, 3.A.1.5.- | BA022_RS04095 or BA022_RS17530 | -
iron (III) dicitrate transport via ABC system | H2O [cytosol] + ATP [cytosol] + 2 Citrate [extracellular space] + fe3 [extracellular space] -> ADP [cytosol] + Phosphate [cytosol] + H+ [cytosol] + 2 Citrate [cytosol] + fe3 [cytosol] | several | - | BA022_RS14140 and BA022_RS09945 | -
ATP phosphohydrolase (vitamin B12-importing) | H2O [cytosol] + ATP [cytosol] + Vitamin B12r [extracellular space] -> ADP [cytosol] + Phosphate [cytosol] + H+ [cytosol] + Vitamin B12r [cytosol] | several | 3.6.3.33 | BA022_RS09950 and BA022_RS04360 | -
Inorganic phosphate transporter | Phosphate [cytosol] + H+ [cytosol] -> Phosphate [extracellular space] + H+ [extracellular space] | several | 2.A.20.-.- | BA022_RS00210 | -
ZN2t4 | Zn2+ [cytosol] + H+ [extracellular space] + K+ [extracellular space] <-> Zn2+ [extracellular space] + H+ [cytosol] + K+ [cytosol] | several | - | dmeF [BA022_RS01985] and dmeF [BA022_RS08885] | -
Gly-Try ABC transporters | H2O [cytosol] + ATP [cytosol] + Gly-Tyr [extracellular space] -> ADP [cytosol] + Phosphate [cytosol] + H+ [cytosol] + Gly-Tyr [cytosol] | several | 3.A.1.5.- | BA022_RS04095 or BA022_RS17530 | -
Proton sodium antiport | H+ [cytosol] + Na+ [extracellular space] <-> H+ [extracellular space] + Na+ [cytosol] | several | - | nhaA [BA022_RS17090] | -
cobalt transport in/out via permease (no H+) | Co2+ [cytosol] <-> Co2+ [extracellular space] | several | - | BA022_RS13935 and corA [BA022_RS16440] | -
L-methionine S-oxide transport via ABC system | H2O [cytosol] + ATP [cytosol] + L-Methionine S-oxide [extracellular space] -> ADP [cytosol] + Phosphate [cytosol] + H+ [cytosol] + L-Methionine S-oxide [cytosol] | several | - | BA022_RS06630 and BA022_RS01205 and BA022_RS06620 | -
oligopeptide-transporting ATPase | H2O [cytosol] + ATP [cytosol] + Ala-Leu [extracellular space] -> ADP [cytosol] + Phosphate [cytosol] + H+ [cytosol] + Ala-Leu [cytosol] | several | 3.6.3.23, 3.A.1.5.- | BA022_RS04095 or BA022_RS17530 | -
nitrate-transporting ATPase | H2O [cytosol] + ATP [cytosol] + Nitrate [extracellular space] -> ADP [cytosol] + Phosphate [cytosol] + H+ [cytosol] + Nitrate [cytosol] | several | 3.6.3.26, 7.3.2.e | BA022_RS07430 | -
nitrate transport in via proton symport | H+ [extracellular space] + Nitrate [extracellular space] <-> H+ [cytosol] + Nitrate [cytosol] | several | - | BA022_RS13110 | -
cadminum transport out via antiport | H+ [extracellular space] + K+ [extracellular space] + Cd2+ [cytosol] <-> H+ [cytosol] + K+ [cytosol] + Cd2+ [extracellular space] | several | - | dmeF [BA022_RS01985] and dmeF [BA022_RS08885] | -
oligopeptide-transporting ATPase | H2O [cytosol] + ATP [cytosol] + gly-asp-L [extracellular space] -> ADP [cytosol] + Phosphate [cytosol] + H+ [cytosol] + gly-asp-L [cytosol] | several | 3.6.3.23 | BA022_RS04095 or BA022_RS17530 | -
Fe(III)dicitrate-ABC transport | H2O [cytosol] + ATP [cytosol] + Fe(III)dicitrate [extracellular space] -> ADP [cytosol] + Phosphate [cytosol] + H+ [cytosol] + Fe(III)dicitrate [cytosol] | several | 3.6.3.34, 7.2.2.r | BA022_RS14140 and BA022_RS09945 | -
Dipeptide transport via ABC system (gly-pro-L) | H2O [cytosol] + ATP [cytosol] + gly-pro-L [extracellular space] -> ADP [cytosol] + Phosphate [cytosol] + H+ [cytosol] + gly-pro-L [cytosol] | several | 3.A.1.5.- | BA022_RS04095 or BA022_RS17530 | -
cytochrome-c oxidase (H+/e- = 2) | 0.5 O2 [cytosol] + 6 H+ [cytosol] + 2 Cytochrome c2+ [cytosol] <-> H2O [cytosol] + 4 H+ [extracellular space] + 2 Cytochrome c3+ [cytosol] | several | 1.9.3.1 | ctaD [BA022_RS18430] and BA022_RS18445 and BA022_RS04285 and coxB [BA022_RS18425] | -
Gly-Leu ABC transporters | H2O [cytosol] + ATP [cytosol] + Gly-Leu [extracellular space] -> ADP [cytosol] + Phosphate [cytosol] + H+ [cytosol] + Gly-Leu [cytosol] | several | 3.A.1.5.- | BA022_RS04095 or BA022_RS17530 | -
Biotin ABC transporter | H2O [cytosol] + ATP [cytosol] + BIOT [extracellular space] -> ADP [cytosol] + Phosphate [cytosol] + H+ [cytosol] + BIOT [cytosol] | several | - | BA022_RS06505 | -
O2 transport via diffusion | O2 [extracellular space] <-> O2 [cytosol] | several | - | - | -
Vitamin ABC transport | H2O [cytosol] + ATP [cytosol] + Vitamin B12 [extracellular space] -> ADP [cytosol] + Phosphate [cytosol] + H+ [cytosol] + Vitamin B12 [cytosol] | several | - | BA022_RS09950 and BA022_RS04360 | -
Dipeptide transport via ABC system (gly-glu) | H2O [cytosol] + ATP [cytosol] + gly-glu-L [extracellular space] -> ADP [cytosol] + Phosphate [cytosol] + H+ [cytosol] + gly-glu-L [cytosol] | several | - | BA022_RS04095 or BA022_RS17530 | -
oligopeptide-transporting ATPase | H2O [cytosol] + ATP [cytosol] + Ala-Gln [extracellular space] -> ADP [cytosol] + Phosphate [cytosol] + H+ [cytosol] + Ala-Gln [cytosol] | several | 3.6.3.23, 3.A.1.5.- | BA022_RS04095 or BA022_RS17530 | -
Uracil permease | H+ [extracellular space] + Uracil [extracellular space] <-> H+ [cytosol] + Uracil [cytosol] | several | 2.A.40.-.- | BA022_RS14910 | -
Dipeptide transport via ABC system (met-ala) | H2O [cytosol] + ATP [cytosol] + met-L-ala-L [extracellular space] -> ADP [cytosol] + Phosphate [cytosol] + H+ [cytosol] + met-L-ala-L [cytosol] | several | 3.A.1.5.- | BA022_RS04095 or BA022_RS17530 | -
Dipeptide transport via ABC system (gly-asn) | H2O [cytosol] + ATP [cytosol] + gly-asn-L [extracellular space] -> ADP [cytosol] + Phosphate [cytosol] + H+ [cytosol] + gly-asn-L [cytosol] | several | 3.A.1.5.- | BA022_RS04095 or BA022_RS17530 | -
oligopeptide-transporting ATPase | H2O [cytosol] + ATP [cytosol] + Ala-His [extracellular space] -> ADP [cytosol] + Phosphate [cytosol] + H+ [cytosol] + Ala-His [cytosol] | several | 3.6.3.23, 3.A.1.5.- | BA022_RS04095 or BA022_RS17530 | -
Maltose permease MAL31 | H+ [extracellular space] + L-Malate [extracellular space] <-> H+ [cytosol] + L-Malate [cytosol] | several | 2.A.56.-.- | BA022_RS15095 | -
CO2 transporter via diffusion | CO2 [extracellular space] <-> CO2 [cytosol] | several | - | - | -
transport of 4-hydroxybenzyl alcohol [extraorganism-cytosol](passive) | 4-Hydroxy-benzylalcohol [cytosol] -> 4-Hydroxy-benzylalcohol [extracellular space] | several | - | - | -
chlorideion transport out via diffusion | Cl- [extracellular space] -> Cl- [cytosol] | several | - | - | -
Copper transport via ABC system | H2O [cytosol] + ATP [cytosol] + Cu2+ [extracellular space] -> ADP [cytosol] + Phosphate [cytosol] + Cu2+ [cytosol] + H+ [cytosol] | several | - | BA022_RS07555 and BA022_RS07910 and BA022_RS15045 and BA022_RS07960 and BA022_RS04025 and BA022_RS10035 | -
Copper-transporting ATPase | H2O [cytosol] + ATP [cytosol] + Cu2+ [cytosol] -> ADP [cytosol] + Phosphate [cytosol] + Cu2+ [extracellular space] + H+ [cytosol] | several | 3.6.3.-, 3.6.3.4, 3.A.3.-.- | BA022_RS07555 and BA022_RS07910 and BA022_RS15045 and BA022_RS07960 and BA022_RS04025 and BA022_RS10035 | -
Mg2+-importing ATPase | H2O [cytosol] + ATP [cytosol] + Mg [extracellular space] -> ADP [cytosol] + Phosphate [cytosol] + H+ [cytosol] + Mg [cytosol] | several | 3.6.3.2, 7.2.2.m | - | -
magnesium transport in/out via permease (no H+) | Mg [cytosol] <-> Mg [extracellular space] | several | 1.A.35.-.- | BA022_RS13935 and corA [BA022_RS16440] | -

Genes: BA022_RS01345, BA022_RS00010, BA022_RS15095, BA022_RS06630, BA022_RS01205, BA022_RS06620, BA022_RS07555, BA022_RS07910, BA022_RS15045, BA022_RS07960, BA022_RS04025, BA022_RS04095, BA022_RS17530, BA022_RS00210, ptsP, BA022_RS10035, BA022_RS14355, cyoA, cyoC, cyoD, cyoB, cydB, BA022_RS04465, sdhC, petA, BA022_RS11225, cydD, cydC, BA022_RS09860, BA022_RS14140, BA022_RS09945, BA022_RS09950, BA022_RS04360, dmeF, nhaA, BA022_RS13935, corA, BA022_RS07430, BA022_RS13110, ctaD, BA022_RS18445, BA022_RS04285, coxB, BA022_RS06505, BA022_RS14910